L_rhamnosus_GG (BioSystemsUM/lab_models): NAD Metabolism
Organism: an organism or community that the file does not name
4 reactions and 6 genes.
The model file names no subsystems; reactions are grouped by the subsystem or pathway that their identifiers have in BiGG, VMH, KEGG or MetaCyc, so a group may be only a fragment of its pathway.

1. 5'-nucleotidase, EC 3.1.3.-, 3.1.3.5
   H2O + Nicotinate D-ribonucleotide -> Nicotinate D-ribonucleoside + Phosphate  (cytoplasm)
   Genes: LG00740 [LGG_00740] or LG02376 [LGG_02376] or LG01370 [LGG_01370]

2. Nucleotide phosphatase, EC 2.4.2.1
   Nicotinate D-ribonucleoside + Phosphate <-> H+ + Nicotinate + Alpha-D-Ribose 1-phosphate  (cytoplasm)
   Genes: LG01429 [LGG_01429] or LG00323 [LGG_00323]

3. Purine nucleoside phosphorylase, EC 2.4.2, 2.4.2.1
   Phosphate + N Ribosylnicotinamide -> H+ + Nicotinamide + Alpha-D-Ribose 1-phosphate  (cytoplasm)
   Genes: LG00323 [LGG_00323] or LG01429 [LGG_01429]

4. Nicotinamide-nucleotide adenylyltransferase, EC 2.7.7.1, 2.7.7.18
   ATP + H+ + NMN <-> NAD+ + Diphosphate  (cytoplasm)
   Genes: LG02131 [LGG_02131]